Nucleotide interconversion in Lachnospiraceae bacterium 9 1 43BFAA
Subsystem of AGORA2 Lachnospiraceae bacterium 9 1 43BFAA, a genome-scale metabolic model of Lachnospiraceae bacterium 9 1 43BFAA, version 2.01. It holds 42 reactions and 26 genes.
Reactions are grouped by the subsystem they have in other AGORA2 strains.

1. Adenylate Kinase (ADK1), EC 2.7.4.3
   AMP + ATP <-> 2 ADP  (cytoplasm)
   Genes: HMPREF0987_RS10130

2. adenylate kinase (Inorganic triphosphate) (ADK2), EC 2.7.4.3
   AMP + triphosphate(5-) <-> ADP + Diphosphate  (cytoplasm)
   Genes: HMPREF0987_RS10130

3. ADPribose Diphosphatase (ADPRDP), EC 3.6.1.13
   ADPribose + H2O -> AMP + 2 H+ + alpha-D-Ribose 5-phosphate  (cytoplasm)
   Genes: HMPREF0987_RS02050 or HMPREF0987_RS05295 or HMPREF0987_RS05480

4. Adenylosuccinate Synthase (ADSS), EC 6.3.4.4
   L-aspartate + GTP + IMP -> N6-(1,2-Dicarboxyethyl)-AMP + GDP + 2 H+ + phosphate  (cytoplasm)
   Genes: HMPREF0987_RS05275

5. 3, 5-Bisphosphate Nucleotidase (BPNT), EC 3.1.3.7, 3.1.3.97
   H2O + adenosine 3,5-bismonophosphate(4-) -> AMP + phosphate  (cytoplasm)

6. ATPcytidine 5-Phosphotransferase (CYTDK1), EC 2.7.1.213, 2.7.1.48
   ATP + Cytidine -> ADP + CMP + H+  (cytoplasm)
   Genes: HMPREF0987_RS00155 or HMPREF0987_RS06145

7. cytidine kinase (GTP) (CYTDK2), EC 2.7.1.213, 2.7.1.48
   Cytidine + GTP -> CMP + GDP + H+  (cytoplasm)
   Genes: HMPREF0987_RS00155 or HMPREF0987_RS06145

8. ITPcytidine 5-phosphotransferase (CYTDK3), EC 2.7.4.14
   Cytidine + ITP(3-) -> CMP + H+ + IDP(3-)  (cytoplasm)
   Genes: HMPREF0987_RS01235 or HMPREF0987_RS02380

9. Cytidylate Kinase (CMP) (CYTK1), EC 2.7.4.14, 2.7.4.25
   ATP + CMP <-> ADP + CDP  (cytoplasm)
   Genes: HMPREF0987_RS01235 or HMPREF0987_RS02380

10. Nucleoside-Diphosphate Kinase (ATP:CDP) (NDPK3), EC 2.7.4.6
   ATP + CDP <-> ADP + CTP  (cytoplasm)

11. dCTP deaminase (DCTPD2), EC 3.5.4.13
   CTP + H2O + H+ -> Ammonium + UTP  (cytoplasm)
   Genes: HMPREF0987_RS00880

12. UTPcytidine 5-phosphotransferase (CYTDK4), EC 2.7.1.48
   Cytidine + UTP -> CMP + H+ + UDP  (cytoplasm)
   Genes: HMPREF0987_RS00155 or HMPREF0987_RS06145

13. Nucleoside-Diphosphate Kinase (ATP:UDP) (NDPK2), EC 2.7.4.6
   ATP + UDP <-> ADP + UTP  (cytoplasm)

14. ribonucleoside-triphosphate reductase (UTP) (RNTR4), EC 1.17.4.2
   Reduced thioredoxin + UTP -> dUTP + H2O + Oxidized thioredoxin  (cytoplasm)
   Genes: HMPREF0987_RS04865 or HMPREF0987_RS05165

15. ribonucleoside-triphosphate reductase (CTP) (RNTR3), EC 1.17.4.2
   CTP + Reduced thioredoxin -> dCTP + H2O + Oxidized thioredoxin  (cytoplasm)
   Genes: HMPREF0987_RS05165 or HMPREF0987_RS04865

16. dCTP deaminase (DCTPD), EC 3.5.4.13
   dCTP + H2O + H+ -> dUTP + Ammonium  (cytoplasm)
   Genes: HMPREF0987_RS00880

17. Ribonucleoside-Diphosphate Reductase (CDP) (RNDR3), EC 1.17.4.1
   CDP + Reduced thioredoxin -> dCDP + H2O + Oxidized thioredoxin  (cytoplasm)
   Genes: HMPREF0987_RS10645 or HMPREF0987_RS10650

18. Cytidylate Kinase (dCMP) (CYTK2), EC 2.7.4.13, 2.7.4.14, 2.7.4.25
   ATP + dCMP <-> ADP + dCDP  (cytoplasm)
   Genes: HMPREF0987_RS02380 or HMPREF0987_RS01235

19. Deoxyadenosine Deaminase (DADA), EC 3.5.4.4
   2-deoxyadenosine + H2O + H+ -> Deoxyinosine + Ammonium  (cytoplasm)
   Genes: HMPREF0987_RS08515

20. Deoxyguanylate Kinase (dGMP:ATP) (DGK1), EC 2.7.4.12, 2.7.4.13, 2.7.4.8
   ATP + dGMP <-> ADP + dGDP  (cytoplasm)
   Genes: HMPREF0987_RS13320 or HMPREF0987_RS03365

21. Deoxyuridine Phosphorylase (DURIPP), EC 2.4.2.1, 2.4.2.2, 2.4.2.3, 2.4.2.4
   Deoxyuridine + phosphate <-> 2-Deoxy-D-ribose 1-phosphate + uracil  (cytoplasm)
   Genes: HMPREF0987_RS04920 or HMPREF0987_RS04940

22. Guanosine ribohydrolase (GNNUC), EC 3.2.2.1
   Guanosine + H2O -> Guanine + D-ribose  (cytoplasm)
   Genes: HMPREF0987_RS02935 or HMPREF0987_RS05230

23. IMP Dehydrogenase (IMPD), EC 1.1.1.205
   H2O + IMP + NAD+ -> H+ + NADH + Xanthosine 5-phosphate  (cytoplasm)
   Genes: HMPREF0987_RS06550 or HMPREF0987_RS00690

24. GMP Synthase (GMPS2), EC 6.3.5.2
   ATP + L-glutamine + H2O + Xanthosine 5-phosphate -> AMP + L-glutamate + GMP + 2 H+ + Diphosphate  (cytoplasm)
   Genes: HMPREF0987_RS09245

25. Guanylate Kinase (GMP:ATP) (GK1), EC 2.7.4.8
   ATP + GMP <-> ADP + GDP  (cytoplasm)
   Genes: HMPREF0987_RS03365 or HMPREF0987_RS13320

26. guanylate kinase (GMPdATP) (GK2), EC 2.7.4.8
   dATP + GMP <-> dADP + GDP  (cytoplasm)
   Genes: HMPREF0987_RS13320 or HMPREF0987_RS03365

27. ATP:AMP Phosphotransferase Ec:2.7.4.11 (r0345)
   ATP + dAMP(2-) <-> ADP + dADP  (cytoplasm)
   Genes: HMPREF0987_RS10130

28. Inosine hydrolase (INSH), EC 3.2.2.8
   H2O + Inosine -> Hypoxanthine + D-ribose  (cytoplasm)
   Genes: HMPREF0987_RS02935 or HMPREF0987_RS05230

29. Nucleoside-Diphosphate Kinase (ATP:GDP) (NDPK1), EC 2.7.4.6
   ATP + GDP <-> ADP + GTP  (cytoplasm)

30. Purine-Nucleoside Phosphorylase (Adenosine) (PUNP1), EC 2.4.2.1
   Adenosine + phosphate <-> Adenine + alpha-D-Ribose 1-phosphate  (cytoplasm)
   Genes: HMPREF0987_RS04920

31. adenine deaminase (ADD), EC 3.5.4.2
   Adenine + H2O + H+ -> Hypoxanthine + Ammonium  (cytoplasm)
   Genes: HMPREF0987_RS11305

32. Purine-Nucleoside Phosphorylase (Xanthosine) (PUNP7), EC 2.4.2.-, 2.4.2.1
   phosphate + xanthosine <-> alpha-D-Ribose 1-phosphate + Xanthine  (cytoplasm)
   Genes: HMPREF0987_RS04920

33. Ribonucleoside-Diphosphate Reductase (ADP) (RNDR1), EC 1.17.4.1
   ADP + Reduced thioredoxin -> dADP + H2O + Oxidized thioredoxin  (cytoplasm)
   Genes: HMPREF0987_RS10645 or HMPREF0987_RS10650

34. Ribonucleoside-Diphosphate Reductase (GDP) (RNDR2), EC 1.17.4.1
   GDP + Reduced thioredoxin -> dGDP + H2O + Oxidized thioredoxin  (cytoplasm)
   Genes: HMPREF0987_RS10645 or HMPREF0987_RS10650

35. Ribonucleoside-Diphosphate Reductase (UDP) (RNDR4), EC 1.17.4.1
   Reduced thioredoxin + UDP -> dUDP + H2O + Oxidized thioredoxin  (cytoplasm)
   Genes: HMPREF0987_RS10645 or HMPREF0987_RS10650

36. ribonucleoside-triphosphate reductase (ATP) (RNTR1), EC 1.17.4.2
   ATP + Reduced thioredoxin -> dATP + H2O + Oxidized thioredoxin  (cytoplasm)
   Genes: HMPREF0987_RS04865 or HMPREF0987_RS05165

37. ribonucleoside-triphosphate reductase (GTP) (RNTR2), EC 1.17.4.2
   GTP + Reduced thioredoxin -> dGTP + H2O + Oxidized thioredoxin  (cytoplasm)
   Genes: HMPREF0987_RS05165 or HMPREF0987_RS04865

38. Thymidylate Synthase (TMDS), EC 2.1.1.45
   dUMP + 5,10-Methylenetetrahydrofolate -> 7,8-Dihydrofolate + dTMP  (cytoplasm)
   Genes: HMPREF0987_RS07440

39. DTMP Kinase (DTMPK), EC 2.7.4.12, 2.7.4.13, 2.7.4.9
   ATP + dTMP -> ADP + dTDP  (cytoplasm)

40. Nucleoside-Diphosphate Kinase (ATP:dTDP) (NDPK4), EC 2.7.4.6
   ATP + dTDP <-> ADP + dTTP  (cytoplasm)

41. UMP Kinase (UMPK), EC 2.7.4.14, 2.7.4.22, 2.7.4.4
   ATP + UMP <-> ADP + UDP  (cytoplasm)

42. Xanthosine hydrolase (XTSNH), EC 3.2.2.8
   H2O + xanthosine -> D-ribose + Xanthine  (cytoplasm)
   Genes: HMPREF0987_RS02935 or HMPREF0987_RS05230